One subsystem of AGORA2 Streptococcus oralis SK255, a genome-scale metabolic model of Streptococcus oralis SK255, version 2.01: 10 reactions and 9 genes.

- Acetyl-CoA + Butanoyl-CoA <=> 3-Oxohexanoyl-CoA + Coenzyme A in the cytosol. acetyl-CoA C-acyltransferase (butanoyl-CoA) (r) (EC 2.3.1.16), encoded by HMPREF9968_RS08380 or (WP_000656059.1 or HMPREF9968_RS08380). MetaNetX MNXR343.
- Acetyl-CoA + Hexanoyl-CoA (n-C6:0CoA) <=> 3-Oxooctanoyl-CoA + Coenzyme A in the cytosol. acetyl-CoA C-acyltransferase (hexanoyl-CoA) (r) (EC 2.3.1.16), encoded by HMPREF9968_RS08380. MetaNetX MNXR344.
- Acetyl-CoA + Octanoyl-CoA (n-C8:0CoA) <=> 3-Oxodecanoyl-CoA + Coenzyme A in the cytosol. acetyl-CoA C-acyltransferase (octanoyl-CoA) (r) (EC 2.3.1.16), encoded by HMPREF9968_RS08380. MetaNetX MNXR345.
- Acetyl-CoA + Decanoyl-CoA (n-C10:0CoA) <=> 3-Oxododecanoyl-CoA + Coenzyme A in the cytosol. acetyl-CoA C-acyltransferase (decanoyl-CoA) (r) (EC 2.3.1.16), encoded by HMPREF9968_RS08380. MetaNetX MNXR346.
- Acetyl-CoA + Dodecanoyl-CoA (n-C12:0CoA) <=> 3-Oxotetradecanoyl-CoA + Coenzyme A in the cytosol. acetyl-CoA C-acyltransferase (dodecanoyl-CoA) (r) (EC 2.3.1.16), encoded by HMPREF9968_RS08380. MetaNetX MNXR347.
- Acetyl-CoA + Tetradecanoyl-CoA (n-C14:0CoA) <=> 3-oxopalmitoyl-CoA(4-) + Coenzyme A in the cytosol. acetyl-CoA C-acyltransferase (tetradecanoyl-CoA) (r) (EC 2.3.1.16), encoded by HMPREF9968_RS08380. MetaNetX MNXR348.
- Water + O-Acylcarnitine <=> R total + L-Carnitine + proton in the cytosol. O-Acylcarnitine acylhydrolase, encoded by HMPREF9968_RS09515.
- acyl carrier protein + Acetyl-CoA <=> Acetyl-ACP + Coenzyme A in the cytosol. Acetyl Coenzyme A Acp Transacylase (EC 2.3.1.38), encoded by HMPREF9968_RS09900 and HMPREF9968_RS09925. MetaNetX MNXR35617.
- 3-Hydroxybutanoyl-CoA + Nicotinamide adenine dinucleotide phosphate <=> Acetoacetyl-CoA + 2 proton + Nicotinamide adenine dinucleotide phosphate - reduced in the cytosol. (S)-3-Hydroxybutanoyl-CoA:NADP+ oxidoreductase, encoded by HMPREF9968_RS08385 or WP_025171731.1.
- O2 + Palmitoyl-CoA (n-C16:0CoA) + All-trans-Retinol => Retinyl Palmitate + Coenzyme A + Water in the cytosol. Palmitoyl-CoA:retinol O-acyltransferase, encoded by WP_000451562.1 or HMPREF9968_RS12600.

Genes: HMPREF9968_RS08380, WP_000656059.1, HMPREF9968_RS09515, HMPREF9968_RS09900, HMPREF9968_RS09925, HMPREF9968_RS08385, WP_025171731.1, WP_000451562.1, HMPREF9968_RS12600

Subsystem: Fatty acid oxidation